One subsystem of Burkholderia.gladioli_18_model (LanCong07/maize), a genome-scale metabolic model of Burkholderia gladioli: 4 reactions and 1 gene.
The model file names no subsystems; reactions are grouped by the subsystem or pathway that their identifiers have in BiGG, VMH, KEGG or MetaCyc, so a group may be only a fragment of its pathway.

1. Acyl-CoA dehydrogenase (butanoyl-CoA), EC 1.3.1.44, 1.3.1.9, 1.3.99.2
   Crotonoyl-CoA + H+ + NADH → Butanoyl-CoA + NAD+  (cytosol)
   Genes: bin1_SPAdes_re_assembly_contigs_fa_12

2. Acyl-CoA dehydrogenase (hexanoyl-CoA), EC 1.3.1.44
   H+ + Trans-Hex-2-enoyl-CoA + NADH ⇌ Hexanoyl-CoA (n-C6:0CoA) + NAD+  (cytosol)
   Genes: bin1_SPAdes_re_assembly_contigs_fa_12

3. Acyl-CoA dehydrogenase (octanoyl-CoA), EC 1.3.99.3
   NAD+ + Octanoyl-CoA (n-C8:0CoA) ⇌ H+ + NADH + Trans-Oct-2-enoyl-CoA  (cytosol)
   Genes: bin1_SPAdes_re_assembly_contigs_fa_12

4. Acyl-CoA dehydrogenase (tetradecanoyl-CoA), EC 1.3.99.3
   NAD+ + Tetradecanoyl-CoA (n-C14:0CoA) ⇌ H+ + NADH + Trans-Tetradec-2-enoyl-CoA  (cytosol)
   Genes: bin1_SPAdes_re_assembly_contigs_fa_12

Subsystem: Fatty Acid Degradation